Model Exported from COBRA Toolbox (Apolinario8/UC_projeto): Polyamine metabolism
Organism: an organism or community that the file does not name
4 reactions and 5 genes.
The model file names no subsystems; reactions are grouped by the subsystem or pathway that their identifiers have in BiGG, VMH, KEGG or MetaCyc, so a group may be only a fragment of its pathway.

- Agmatine + H+ + H2O -> N-carbamoylputrescine + Ammonium in the mitochondrion. agmatine deiminase, mitochondria (EC 3.5.3.12), encoded by COBRAProtein590 [maker_Scaffold_132-augustus-gene-0.45].
- N-carbamoylputrescine + H+ + H2O -> CO2 + Ammonium + Putrescine in the mitochondrion. N-carbamoylputrescine amidase (EC 3.5.1.53), encoded by COBRAProtein591 [genemark_Scaffold_132-abinit-gene-0.5].
- H2O + O2 + Putrescine <-> 4-Aminobutanal + Hydrogen peroxide + Ammonium in the mitochondrion. putrescine:oxygen oxidoreductase (EC 1.4.3.10, 1.4.3.22, 1.4.3.6), encoded by COBRAProtein208 [maker_Scaffold_732-augustus-gene-0.46] or COBRAProtein224 [maker_Scaffold_228-augustus-gene-0.53].
- H+ + L-Ornithine -> CO2 + Putrescine in the chloroplast. ornithine decarboxylase, chloroplast (EC 4.1.1.17), encoded by COBRAProtein441 [maker_Scaffold_76-augustus-gene-0.263].

Genes: COBRAProtein590, COBRAProtein591, COBRAProtein441, COBRAProtein208, COBRAProtein224